Path2Models BMID000000141061: Butanoate metabolism
Organism: Chlamydia trachomatis serovar A (strain HAR-13 / ATCC VR-571B)
5 reactions and 8 genes.
The model assigns no subsystems; reactions are grouped by the KEGG pathway of their KEGG reaction, so a group may be only a fragment of its pathway. Arrows are two-way because the pipeline did not curate directions.

reaction | equation | compartment | EC | gene rule | PMID
MNXR35686_i: Succinate:ubiquinone oxidoreductase | succinate(2-) + Ubiquinone <=> Ubiquinol + fumarate(2-) | intracellular | 1.3.5.1 | CTA_0641 or CTA_0642 or CTA_0643 or CTA_0644 | -
MNXR6304_i: butanal:NADP+ oxidoreductase (CoA-acylating) | H(+) + butanoyl-CoA + NADPH <=> butanal + CoA + NADP(+) | intracellular | 1.2.1.10, 1.2.1.57 | - | -
MNXR5472_i: R03545 | H(+) + butanal + NADPH <=> butan-1-ol + NADP(+) | intracellular | 1.1.1.- | - | -
MNXR4175_i: Acetyl-CoA:formate C-acetyltransferase | CoA + pyruvate <=> acetyl-CoA(4-) + formate | intracellular | 1.97.1.4, 2.3.1.54 | CTA_0267 or CTA_0268 or CTA_0269 or CTA_0607 | -
MNXR56605_i: pyruvate:ferredoxin 2-oxidoreductase (CoA-acetylating) | H(+) + CO(2) + reduced ferredoxin + acetyl-CoA(4-) <=> CoA + oxidized ferredoxin + pyruvate | intracellular | 1.2.7.-, 1.2.7.1 | CTA_0267 or CTA_0268 or CTA_0269 or CTA_0607 | -